Transport, Outer Membrane Porin in Vibrio genomosp F6 str FF 238 (part 2 of 2)
Subsystem of EMBL GEMs Vibrio genomosp F6 str FF 238, a genome-scale metabolic model of Vibrio genomosp F6 str FF 238. It holds 188 reactions and 9 genes.
The model file names no subsystems; reactions are grouped by the subsystem or pathway that their identifiers have in BiGG, VMH, KEGG or MetaCyc, so a group may be only a fragment of its pathway.

94. Glycerol-3-phosphate transport via diffusion (extracellular to periplasm)
   Glycerol 3-phosphate [extracellular space] <-> Glycerol 3-phosphate [periplasm]
   Genes: WP_017052567.1 or WP_017053285.1 or WP_017054114.1

95. Glycolate transport via diffusion (extracellular to periplasm)
   Glycolate [extracellular space] <-> Glycolate [periplasm]
   Genes: WP_017052567.1 or WP_017053285.1 or WP_017054114.1

96. Glycerol transport via diffusion (extracellular to periplasm)
   Glycerol [extracellular space] <-> Glycerol [periplasm]
   Genes: WP_017051218.1 or WP_017051721.1 or WP_017052567.1 or WP_017053285.1 or WP_017054114.1

97. Glycine transport via diffusion (extracellular to periplasm)
   Glycine [extracellular space] <-> Glycine [periplasm]
   Genes: WP_017052567.1 or WP_017053285.1 or WP_017054114.1

98. GMP transport via diffusion (extracellular to periplasm)
   GMP [extracellular space] <-> GMP [periplasm]
   Genes: WP_017052567.1 or WP_017053285.1 or WP_017054114.1

99. Guanosine transport via diffusion (extracellular to periplasm)
   Guanosine [extracellular space] <-> Guanosine [periplasm]
   Genes: WP_017052567.1 or WP_017053285.1 or WP_017054114.1

100. Glutathione transport via diffusion (extracellular to periplasm)
   Reduced glutathione [extracellular space] <-> Reduced glutathione [periplasm]
   Genes: WP_017052567.1 or WP_017053285.1 or WP_017054114.1

101. Hydrogen peroxide transport via diffusion (external)
   Hydrogen peroxide [extracellular space] <-> Hydrogen peroxide [periplasm]
   Genes: WP_017052567.1 or WP_017053285.1 or WP_017054114.1

102. H2O transport via diffusion (extracellular to periplasm)
   H2O [extracellular space] <-> H2O [periplasm]
   Genes: WP_017051218.1 or WP_017051721.1 or WP_017052567.1 or WP_017052946.1 or WP_017053285.1 or WP_017054114.1 (can also be spontaneous)

103. H2s transport via diffusion (extracellular to periplasm)
   Hydrogen sulfide [extracellular space] <-> Hydrogen sulfide [periplasm]
   Genes: WP_017052567.1 or WP_017053285.1 or WP_017054114.1

104. Hydrogen transport via diffusion (extracellular to periplasm)
   H2 [extracellular space] <-> H2 [periplasm]
   Genes: WP_017051218.1 or WP_017051721.1 or WP_017052567.1 or WP_017053285.1 or WP_017054114.1

105. Mercury (Hg+2) transport via diffusion (extracellular to periplasm)
   Hg2+ [extracellular space] <-> Hg2+ [periplasm]
   Genes: WP_017052567.1 or WP_017053285.1 or WP_017054114.1

106. L-histidine transport via diffusion (extracellular to periplasm)
   L-Histidine [extracellular space] <-> L-Histidine [periplasm]
   Genes: WP_017052567.1 or WP_017053285.1 or WP_017054114.1

107. L-homoserine transport via diffusion (extracellular to periplasm)
   L-Homoserine [extracellular space] <-> L-Homoserine [periplasm]
   Genes: WP_017052567.1 or WP_017053285.1 or WP_017054114.1

108. Proton transport via diffusion (extracellular to periplasm)
   H+ [extracellular space] <-> H+ [periplasm]
   Genes: WP_017051218.1 or WP_017051721.1 or WP_017052567.1 or WP_017053285.1 or WP_017054114.1

109. Hexanoate transport via diffusion (extracellular to periplasm)
   Hexanoate (n-C6:0) [extracellular space] <-> Hexanoate (n-C6:0) [periplasm]
   Genes: WP_017052567.1 or WP_017053285.1 or WP_017054114.1

110. Hypoxanthine transport via diffusion (extracellular to periplasm)
   Hypoxanthine [extracellular space] <-> Hypoxanthine [periplasm]
   Genes: WP_017051218.1 or WP_017051721.1 or WP_017052567.1 or WP_017053285.1 or WP_017054114.1

111. L-isoleucine transport via diffusion (extracellular to periplasm)
   L-Isoleucine [extracellular space] <-> L-Isoleucine [periplasm]
   Genes: WP_017051218.1 or WP_017051721.1 or WP_017052567.1 or WP_017053285.1 or WP_017054114.1

112. IMP transport via diffusion (extracellular to periplasm)
   IMP [extracellular space] <-> IMP [periplasm]
   Genes: WP_017052567.1 or WP_017053285.1 or WP_017054114.1

113. Indole transport via diffusion (extracellular to periplasm)
   Indole [extracellular space] <-> Indole [periplasm]
   Genes: WP_017052567.1 or WP_017053285.1 or WP_017054114.1

114. Inositol transport via diffusion (extracellular to periplasm)
   Myo-Inositol [extracellular space] <-> Myo-Inositol [periplasm]
   Genes: WP_017052567.1 or WP_017053285.1 or WP_017054114.1

115. Potassium transport via diffusion (extracellular to periplasm)
   Potassium [extracellular space] <-> Potassium [periplasm]
   Genes: WP_017051218.1 or WP_017051721.1 or WP_017052567.1 or WP_017053285.1 or WP_017054114.1

116. L-alanyl-D-glutamate transport via diffusion (extracellular to periplasm)
   L-alanine-D-glutamate [extracellular space] <-> L-alanine-D-glutamate [periplasm]
   Genes: WP_017053285.1 or WP_017054114.1

117. L-alanyl-L-glutamate transport via diffusion (extracellular to periplasm)
   L-alanine-L-glutamate [extracellular space] <-> L-alanine-L-glutamate [periplasm]
   Genes: WP_017053285.1 or WP_017054114.1

118. Lactose transport via diffusion (extracellular to periplasm)
   Lactose [extracellular space] <-> Lactose [periplasm]
   Genes: WP_017052567.1 or WP_017053285.1 or WP_017054114.1

119. L-leucine transport via diffusion (extracellular to periplasm)
   L-Leucine [extracellular space] <-> L-Leucine [periplasm]
   Genes: WP_017051218.1 or WP_017051721.1 or WP_017052567.1 or WP_017053285.1 or WP_017054114.1

120. L-lactate transport via diffusion (extracellular to periplasm)
   L-Lactate [extracellular space] <-> L-Lactate [periplasm]
   Genes: WP_017052567.1 or WP_017053285.1 or WP_017054114.1

121. L-lysine transport via diffusion (extracellular to periplasm)
   L-Lysine [extracellular space] <-> L-Lysine [periplasm]
   Genes: WP_017051218.1 or WP_017051721.1 or WP_017052567.1 or WP_017053285.1 or WP_017054114.1

122. Malate transport via diffusion (extracellular to periplasm)
   L-Malate [extracellular space] <-> L-Malate [periplasm]
   Genes: WP_017052567.1 or WP_017053285.1 or WP_017054114.1

123. Melibiose transport via diffusion (extracellular to periplasm)
   Melibiose [extracellular space] <-> Melibiose [periplasm]
   Genes: WP_017052567.1 or WP_017053285.1 or WP_017054114.1

124. Methanol transport via diffusion (extracellular to periplasm)
   Methanol [extracellular space] <-> Methanol [periplasm]
   Genes: WP_017051218.1 or WP_017051721.1 or WP_017053285.1 or WP_017054114.1

125. L-methionine transport via diffusion (extracellular to periplasm)
   L-Methionine [extracellular space] <-> L-Methionine [periplasm]
   Genes: WP_017052567.1 or WP_017053285.1 or WP_017054114.1

126. Magnesium (Mg+2) transport via diffusion (extracellular to periplasm)
   Magnesium [extracellular space] <-> Magnesium [periplasm]
   Genes: WP_017051218.1 or WP_017051721.1 or WP_017052567.1 or WP_017053285.1 or WP_017054114.1

127. Minocycline transport via diffusion (extracellular to periplasm)
   Minocycline [extracellular space] <-> Minocycline [periplasm]
   Genes: WP_017053285.1 or WP_017054114.1

128. Manganese (Mn+2) transport via diffusion (extracellular to periplasm)
   Mn2+ [extracellular space] <-> Mn2+ [periplasm]
   Genes: WP_017051218.1 or WP_017051721.1 or WP_017052567.1 or WP_017053285.1 or WP_017054114.1

129. Molybdate transport via diffusion (extracellular to periplasm)
   Molybdate [extracellular space] <-> Molybdate [periplasm]
   Genes: WP_017051218.1 or WP_017051721.1 or WP_017052567.1 or WP_017053285.1 or WP_017054114.1

130. Nitrious oxide transport via diffusion (extracellular to periplasm)
   Nitrous oxide [extracellular space] <-> Nitrous oxide [periplasm]
   Genes: WP_017052567.1 or WP_017053285.1 or WP_017054114.1

131. Nicotinic acid transport via diffusion (extracellular to periplasm)
   Nicotinate [extracellular space] <-> Nicotinate [periplasm]
   Genes: WP_017052567.1 or WP_017053285.1 or WP_017054114.1

132. Sodium transport via diffusion (extracellular to periplasm)
   Sodium [extracellular space] <-> Sodium [periplasm]
   Genes: WP_017051218.1 or WP_017051721.1 or WP_017052567.1 or WP_017053285.1 or WP_017054114.1

133. Ammonia transport via diffusion (extracellular to periplasm)
   Ammonium [extracellular space] <-> Ammonium [periplasm]
   Genes: WP_017051218.1 or WP_017051721.1 or WP_017052567.1 or WP_017053285.1 or WP_017054114.1 (can also be spontaneous)

134. Nickel transport via diffusion (extracellular to periplasm)
   Nickel [extracellular space] <-> Nickel [periplasm]
   Genes: WP_017051218.1 or WP_017051721.1 or WP_017052567.1 or WP_017053285.1 or WP_017054114.1

135. NMN transport via diffusion (extracellular to periplasm)
   NMN [extracellular space] <-> NMN [periplasm]
   Genes: WP_017052567.1 or WP_017053285.1 or WP_017054114.1

136. Nitrite transport via diffusion (extracellular to periplasm)
   Nitrite [extracellular space] <-> Nitrite [periplasm]
   Genes: WP_017051218.1 or WP_017051721.1 or WP_017052567.1 or WP_017053285.1 or WP_017054114.1

137. Nitrate transport via diffusion (extracellular to periplasm)
   Nitrate [extracellular space] <-> Nitrate [periplasm]
   Genes: WP_017051218.1 or WP_017051721.1 or WP_017052567.1 or WP_017053285.1 or WP_017054114.1

138. Nitric oxide transport via diffusion (extracellular to periplasm)
   Nitric oxide [extracellular space] <-> Nitric oxide [periplasm]
   Genes: WP_017052567.1 or WP_017053285.1 or WP_017054114.1

139. Oxygen transport via diffusion (extracellular to periplasm)
   O2 [extracellular space] <-> O2 [periplasm]
   Genes: WP_017052567.1 or WP_017053285.1 or WP_017054114.1

140. Octanoate transport via diffusion (extracellular to periplasm)
   Octanoate (n-C8:0) [extracellular space] <-> Octanoate (n-C8:0) [periplasm]
   Genes: WP_017052567.1 or WP_017053285.1 or WP_017054114.1

141. Ornithine transport via diffusion (extracellular to periplasm)
   Ornithine [extracellular space] <-> Ornithine [periplasm]
   Genes: WP_017052567.1 or WP_017053285.1 or WP_017054114.1

142. Phenethylacetaldehyde transport via diffusion (extracellular to periplasm)
   Phenylacetaldehyde [extracellular space] <-> Phenylacetaldehyde [periplasm]
   Genes: WP_017052567.1 or WP_017053285.1 or WP_017054114.1

143. L-phenylalanine transport via diffusion (extracellular to periplasm)
   L-Phenylalanine [extracellular space] <-> L-Phenylalanine [periplasm]
   Genes: WP_017052567.1 or WP_017053285.1 or WP_017054114.1

144. Phosphate transport via diffusion (extracellular to periplasm)
   Phosphate [extracellular space] <-> Phosphate [periplasm]
   Genes: WP_017051218.1 or WP_017051721.1 or WP_017052567.1 or WP_017053285.1 or WP_017054114.1

145. Propanal transport via diffusion (extracellular to periplasm)
   Propanal [extracellular space] <-> Propanal [periplasm]
   Genes: WP_017052567.1 or WP_017053285.1 or WP_017054114.1

146. Propionate transport via diffusion
   Propionate (n-C3:0) [extracellular space] <-> Propionate (n-C3:0) [periplasm]
   Genes: WP_017051218.1 or WP_017051721.1 or WP_017052567.1 or WP_017053285.1 or WP_017054114.1

147. 3-phenylpropionate transport via diffusion (extracellular to periplasm)
   Phenylpropanoate [extracellular space] <-> Phenylpropanoate [periplasm]
   Genes: WP_017052567.1 or WP_017053285.1 or WP_017054114.1

148. L-Prolinylglycine transport via diffusion (extracellular to periplasm)
   L-Prolinylglycine [extracellular space] <-> L-Prolinylglycine [periplasm]
   Genes: WP_017052567.1 or WP_017053285.1 or WP_017054114.1

149. L-proline transport via diffusion (extracellular to periplasm)
   L-Proline [extracellular space] <-> L-Proline [periplasm]
   Genes: WP_017052567.1 or WP_017053285.1 or WP_017054114.1

150. Putrescine transport via diffusion (extracellular to periplasm)
   Putrescine [extracellular space] <-> Putrescine [periplasm]
   Genes: WP_017052567.1 or WP_017053285.1 or WP_017054114.1

151. Pyridoxine transport via diffusion (extracellular)
   Pyridoxine [extracellular space] <-> Pyridoxine [periplasm]
   Genes: WP_017053285.1 or WP_017054114.1

152. Pyruvate transport via diffusion (extracellular to periplasm)
   Pyruvate [extracellular space] <-> Pyruvate [periplasm]
   Genes: WP_017051218.1 or WP_017051721.1 or WP_017052567.1 or WP_017053285.1 or WP_017054114.1

153. Quinate transport via diffusion (extracellular to periplasm)
   Quinate [extracellular space] <-> Quinate [periplasm]
   Genes: WP_017053285.1 or WP_017054114.1

154. Ribose transport via diffusion (extracellular to periplasm)
   D-Ribose [extracellular space] <-> D-Ribose [periplasm]
   Genes: WP_017052567.1 or WP_017053285.1 or WP_017054114.1

155. Salicin transport transport via diffusion extracellular to periplasm
   Salicin [extracellular space] <-> Salicin [periplasm]
   Genes: WP_017053285.1 or WP_017054114.1

156. L-serine transport via diffusion (extracellular to periplasm)
   L-Serine [extracellular space] <-> L-Serine [periplasm]
   Genes: WP_017052567.1 or WP_017053285.1 or WP_017054114.1

157. Sulfite transport via diffusion (extracellular to periplasm)
   Sulfite [extracellular space] <-> Sulfite [periplasm]
   Genes: WP_017051218.1 or WP_017051721.1 or WP_017052567.1 or WP_017053285.1 or WP_017054114.1

158. Sulfate transport via diffusion (extracellular to periplasm)
   Sulfate [extracellular space] <-> Sulfate [periplasm]
   Genes: WP_017051218.1 or WP_017051721.1 or WP_017052567.1 or WP_017053285.1 or WP_017054114.1

159. Spermidine transport via diffusion (extracellular to periplasm)
   Spermidine [extracellular space] <-> Spermidine [periplasm]
   Genes: WP_017052567.1 or WP_017053285.1 or WP_017054114.1

160. Succinate transport via diffusion (extracellular to periplasm)
   Succinate [extracellular space] <-> Succinate [periplasm]
   Genes: WP_017052567.1 or WP_017053285.1 or WP_017054114.1

161. Sucrose transport transport via diffusion (extracellular to periplasm)
   Sucrose [extracellular space] <-> Sucrose [periplasm]
   Genes: WP_017053285.1 or WP_017054114.1 or WP_017054791.1

162. Sucrose transport via permease
   Sucrose [periplasm] -> Sucrose [cytosol]
   Genes: WP_017053563.1

163. D-tartrate transport via diffusion (extracellular to periplasm)
   D-tartrate [extracellular space] <-> D-tartrate [periplasm]
   Genes: WP_017053285.1 or WP_017054114.1

164. Taurine transport via diffusion (extracellular to periplasm)
   Taurine [extracellular space] <-> Taurine [periplasm]
   Genes: WP_017051218.1 or WP_017051721.1 or WP_017052567.1 or WP_017053285.1 or WP_017054114.1

165. Thiocyanate transport via diffusion (extracellular to periplasm)
   Thiocyanate [extracellular space] <-> Thiocyanate [periplasm]
   Genes: WP_017052567.1 or WP_017053285.1 or WP_017054114.1

166. Tetrathionate transport via diffusion extracellular to periplasm
   Tetrathionate [extracellular space] <-> Tetrathionate [periplasm]
   Genes: WP_017053285.1 or WP_017054114.1

167. Thymidine transport via diffusion (extracellular to periplasm)
   Thymidine [extracellular space] <-> Thymidine [periplasm]
   Genes: WP_017052567.1 or WP_017053285.1 or WP_017054114.1

168. Thiamine transport via diffusion (extracellular to periplasm)
   Thiamin [extracellular space] <-> Thiamin [periplasm]
   Genes: WP_017052567.1 or WP_017053285.1 or WP_017054114.1

169. L-threonine transport via diffusion (extracellular to periplasm)
   L-Threonine [extracellular space] <-> L-Threonine [periplasm]
   Genes: WP_017052567.1 or WP_017053285.1 or WP_017054114.1

170. Trimethylamine N-oxide transport via diffusion (extracellular to periplasm)
   Trimethylamine N-oxide [extracellular space] <-> Trimethylamine N-oxide [periplasm]
   Genes: WP_017052567.1 or WP_017053285.1 or WP_017054114.1

171. Trimethylamine transport via diffusion (extracellular to periplasm)
   Trimethylamine [extracellular space] <-> Trimethylamine [periplasm]
   Genes: WP_017052567.1 or WP_017053285.1 or WP_017054114.1

172. Trehalose transport via diffusion (extracellular to periplasm)
   Trehalose [extracellular space] <-> Trehalose [periplasm]
   Genes: WP_017052567.1 or WP_017053285.1 or WP_017054114.1

173. L-tryptophan transport via diffusion (extracellular to periplasm)
   L-Tryptophan [extracellular space] <-> L-Tryptophan [periplasm]
   Genes: WP_017052567.1 or WP_017053285.1 or WP_017054114.1

174. Thiosulfate transport via diffusion (extracellular to periplasm)
   Thiosulfate [extracellular space] <-> Thiosulfate [periplasm]
   Genes: WP_017051218.1 or WP_017051721.1 or WP_017052567.1 or WP_017053285.1 or WP_017054114.1

175. Tetracycline transport via diffusion (extracellular to periplasm)
   Tetracycline [extracellular space] <-> Tetracycline [periplasm]
   Genes: WP_017053285.1 or WP_017054114.1

176. L-tyrosine transport via diffusion (extracellular to periplasm)
   L-Tyrosine [extracellular space] <-> L-Tyrosine [periplasm]
   Genes: WP_017052567.1 or WP_017053285.1 or WP_017054114.1

177. UDP-N-acetyl-D-glucosamine transport via diffusion (extracellular to periplasm)
   UDP-N-acetyl-D-glucosamine [extracellular space] <-> UDP-N-acetyl-D-glucosamine [periplasm]
   Genes: WP_017052567.1 or WP_017053285.1 or WP_017054114.1

178. UDP-N-acetyl-D-galactosamine transport via diffusion (extracellular to periplasm)
   UDP-N-acetyl-D-galactosamine [extracellular space] <-> UDP-N-acetyl-D-galactosamine [periplasm]
   Genes: WP_017052567.1 or WP_017053285.1 or WP_017054114.1

179. UDPgalactose transport via diffusion (extracellular to periplasm)
   UDPgalactose [extracellular space] <-> UDPgalactose [periplasm]
   Genes: WP_017052567.1 or WP_017053285.1 or WP_017054114.1

180. UDP-D-glucuronate transport via diffusion (extracellular to periplasm)
   UDP-D-glucuronate [extracellular space] <-> UDP-D-glucuronate [periplasm]
   Genes: WP_017052567.1 or WP_017053285.1 or WP_017054114.1

181. UDPglucose transport via diffusion (extracellular to periplasm)
   UDPglucose [extracellular space] <-> UDPglucose [periplasm]
   Genes: WP_017052567.1 or WP_017053285.1 or WP_017054114.1

182. UMP transport via diffusion (extracellular to periplasm)
   UMP [extracellular space] <-> UMP [periplasm]
   Genes: WP_017052567.1 or WP_017053285.1 or WP_017054114.1

183. Urea transport via diffusion (extracellular to periplasm)
   Urea [extracellular space] <-> Urea [periplasm]
   Genes: WP_017052567.1 or WP_017053285.1 or WP_017054114.1

184. L-valine transport via diffusion (extracellular to periplasm)
   L-Valine [extracellular space] <-> L-Valine [periplasm]
   Genes: WP_017051218.1 or WP_017051721.1 or WP_017052567.1 or WP_017053285.1 or WP_017054114.1

185. Xanthine transport via diffusion (extracellular to periplasm)
   Xanthine [extracellular space] <-> Xanthine [periplasm]
   Genes: WP_017052567.1 or WP_017053285.1 or WP_017054114.1

186. XMP transport via diffusion (extracellular to periplasm)
   Xanthosine 5'-phosphate [extracellular space] <-> Xanthosine 5'-phosphate [periplasm]
   Genes: WP_017052567.1 or WP_017053285.1 or WP_017054114.1

187. Xanthosine transport via diffusion (extracellular to periplasm)
   Xanthosine [extracellular space] <-> Xanthosine [periplasm]
   Genes: WP_017052567.1 or WP_017053285.1 or WP_017054114.1

188. Zinc (Zn+2) transport via diffusion (extracellular to periplasm)
   Zinc [extracellular space] <-> Zinc [periplasm]
   Genes: WP_017051218.1 or WP_017051721.1 or WP_017052567.1 or WP_017053285.1 or WP_017054114.1